One subsystem of 699035.5.PATRIC.KEGGprot.bhi (csbl/cdifficile_diet_interactions), a genome-scale metabolic model of an organism or community that the file does not name: 6 reactions and 1 gene.
The model file names no subsystems; reactions are grouped by the subsystem or pathway that their identifiers have in BiGG, VMH, KEGG or MetaCyc, so a group may be only a fragment of its pathway.
Identifiers like cdf:CD630_09900 are KEGG genes, often of other species, which seem to stand in for this genome's matching genes.

1. 2-(2'-methylthio)ethylmalate hydroxymutase, EC 5.4.4.-
   2-(2'-Methylthio)ethylmalate <=> 3-(2'-Methylthio)ethylmalate  (cytosol)
   Genes: cdf:CD630_09900

2. 2-(3'-methylthio)heptylmalate hydroxymutase, EC 5.4.4.-
   2-(7'-Methylthio)heptylmalate <=> 3-(7'-Methylthio)heptylmalate  (cytosol)
   Genes: cdf:CD630_09900

3. 2-(3'-methylthio)butylmalate hydroxymutase, EC 5.4.4.-
   2-(4'-Methylthio)butylmalate <=> 3-(4'-Methylthio)butylmalate  (cytosol)
   Genes: cdf:CD630_09900

4. 2-(3'-methylthio)pentylmalate hydroxymutase, EC 5.4.4.-
   2-(5'-Methylthio)pentylmalate <=> 3-(5'-Methylthio)pentylmalate  (cytosol)
   Genes: cdf:CD630_09900

5. 2-(3'-methylthio)hexylmalate hydroxymutase, EC 5.4.4.-
   2-(6'-Methylthio)hexylmalate <=> 3-(6'-Methylthio)hexylmalate  (cytosol)
   Genes: cdf:CD630_09900

6. 2-(3'-methylthio)propylmalate hydroxymutase, EC 5.4.4.-
   2-(3'-Methylthio)propylmalate <=> 3-(3'-Methylthio)propylmalate  (cytosol)
   Genes: cdf:CD630_09900

Subsystem: Glucosinolate biosynthesis